Cardiolipin Biosynthesis CL(a-13:0/i-15:0/a-15:0/a-15:0) (SMP0046260, PW047166)

Organism: Homo sapiens
Category: Disease

Description
Cardiolipin (CL) is an important component of the inner mitochondrial membrane where it constitutes about 20% of the total lipid composition. It is essential for the optimal function of numerous enzymes that are involved in mitochondrial energy metabolism. (Wikipedia) Cardiolipin biosynthesis occurs mainly in the mitochondria, but there also exists an alternative synthesis route for CDP-diacylglycerol that takes place in the endoplasmic reticulum. This second route may supplement this pathway. All membrane-localized enzymes are coloured dark green in the image. First, dihydroxyacetone phosphate (or glycerone phosphate) from glycolysis is used by the cytosolic enzyme glycerol-3-phosphate dehydrogenase [NAD(+)] to synthesize sn-glycerol 3-phosphate. Second, the mitochondrial outer membrane enzyme glycerol-3-phosphate acyltransferase esterifies an acyl-group to the sn-1 position of sn-glycerol 3-phosphate to form 1-acyl-sn-glycerol 3-phosphate (lysophosphatidic acid or LPA). Third, the enzyme 1-acyl-sn-glycerol-3-phosphate acyltransferase converts LPA into phosphatidic acid (PA or 1,2-diacyl-sn-glycerol 3-phosphate) by esterifying an acyl-group to the sn-2 position of the glycerol backbone. PA is then transferred to the inner mitochondrial membrane to continue cardiolipin synthesis. Fourth, magnesium-dependent phosphatidate cytidylyltransferase catalyzes the conversion of PA into CDP-diacylglycerol. Fifth, CDP-diacylglycerol--glycerol-3-phosphate 3-phosphatidyltransferase synthesizes phosphatidylglycerophosphate (PGP). Sixth, phosphatidylglycerophosphatase and protein-tyrosine phosphatase dephosphorylates PGP to form phosphatidylglycerol (PG). Last, cardiolipin synthase catalyzes the synthesis of cardiolipin by transferring a phosphatidyl group from a second CDP-diacylglycerol to PG. It requires a divalent metal cation cofactor. Newly synthesized cardiolipins undergo remodeling, a process carried out by the enzyme tafazzin. A mutated tafazzin gene disrupts this post-synthetic remodeling and causes Barth syndrome (BTHS), an X-linked human disease (PMID: 16973164). BTHS patients seem to lack acyl specificity and consequently, many potential cardiolipin species can exist (PMID: 16226238).

Steps
1. NADH + Dihydroxyacetone phosphate + Hydrogen Ion => NAD + Glycerol 3-phosphate; catalysed by Glycerol-3-phosphate dehydrogenase [NAD(+)], cytoplasmic (GPD1)
2. Anteisotridecanoyl-CoA + Glycerol 3-phosphate => Coenzyme A + LPA(a-13:0/0:0); catalysed by Glycerol-3-phosphate acyltransferase 1, mitochondrial (GPAM)
3. Isopentadecanoyl-CoA + LPA(a-13:0/0:0) => Coenzyme A + PA(a-13:0/i-15:0); catalysed by 1-acyl-sn-glycerol-3-phosphate acyltransferase epsilon (AGPAT5)
4. Cytidine triphosphate + PA(a-13:0/i-15:0) => CDP-DG(a-13:0/i-15:0) + Pyrophosphate; catalysed by Phosphatidate cytidylyltransferase 2 (CDS2); EC 2.7.7.41
5. CDP-DG(a-13:0/i-15:0) + Glycerol 3-phosphate => Cytidine monophosphate + PGP(a-13:0/i-15:0); catalysed by CDP-diacylglycerol--glycerol-3-phosphate 3-phosphatidyltransferase, mitochondrial (PGS1); EC 2.7.8.5
6. Water + PGP(a-13:0/i-15:0) => PG(a-13:0/i-15:0) + Phosphate; catalysed by Phosphatidylglycerophosphatase and protein-tyrosine phosphatase 1 (PTPMT1)
7. CDP-DG(a-15:0/a-15:0) + PG(a-13:0/i-15:0) => Cytidine monophosphate + CL(a-13:0/i-15:0/a-15:0/a-15:0); catalysed by Cardiolipin synthase (CRLS1)

Linked pathways
Glycolysis via Dihydroxyacetone phosphate

Proteins
Phosphatidate cytidylyltransferase 2 (CDS2, O95674); Cardiolipin synthase (CRLS1, Q9UJA2); CDP-diacylglycerol--glycerol-3-phosphate 3-phosphatidyltransferase, mitochondrial (PGS1, Q32NB8); Glycerol-3-phosphate acyltransferase 1, mitochondrial (GPAM, Q9HCL2); Glycerol-3-phosphate dehydrogenase [NAD(+)], cytoplasmic (GPD1, P21695); Phosphatidylglycerophosphatase and protein-tyrosine phosphatase 1 (PTPMT1, Q8WUK0); 1-acyl-sn-glycerol-3-phosphate acyltransferase epsilon (AGPAT5, Q9NUQ2)

Metabolites
Anteisotridecanoyl-CoA; CDP-DG(a-13:0/i-15:0); CDP-DG(a-15:0/a-15:0); CL(a-13:0/i-15:0/a-15:0/a-15:0); Coenzyme A; Cytidine monophosphate; Cytidine triphosphate; Dihydroxyacetone phosphate; Glycerol 3-phosphate; Hydrogen Ion; Isopentadecanoyl-CoA; LPA(a-13:0/0:0); NAD; NADH; PA(a-13:0/i-15:0); PG(a-13:0/i-15:0); PGP(a-13:0/i-15:0); Phosphate; Pyrophosphate; Water

References
PMID 16678169, PMID 21173190, PMID 22409430, PMID 18238778, PMID 16460752, PMID 24549054, PMID 7772607, PMID 14702039, PMID 17974005